Penicillin and cephalosporin biosynthesis - Bacillus velezensis UCMB5036
KEGG pathway baml00311
Organism: Bacillus velezensis UCMB5036 (Prokaryotes > Bacteria > Bacilli > Bacillus)
The steps and any description are KEGG's general ones. This genome's genes are matched to them by orthology.
Class: Metabolism > Biosynthesis of other secondary metabolites

## Reactions
* Cephalosporin C => Deacetylcephalosporin C. Cephalosporin C + H2O <=> Deacetylcephalosporin C + Acetate (R03062, EC 3.1.1.41). Catalysed by cephalosporin-C deacetylase: cah (BAM5036_0301).
* Penicillin => 6-Aminopenicillanate. Penicillin + H2O <=> Carboxylate + 6-Aminopenicillanate (R02170, EC 3.5.1.11). Catalysed by penicillin V amidase: yxeI (BAM5036_3515).
* Penicillin => Penicilloic acid. Penicillin + H2O <=> Penicilloic acid (R06363, EC 3.5.2.6). Catalysed by beta-lactamase class A: penP (BAM5036_1114).
